# Triacylglycerol Degradation TG(20:1(11Z)/18:3(6Z,9Z,12Z)/20:0) (SMP0013684, PW014548)

Organism: Arabidopsis thaliana
Category: Metabolic

## Summary
In higher plants, the primary seed storage reserve is triacylglycerol rather than carbohydrates. Thus, triacylglycerol degradation is an important pathway from which plants obtain energy for growth. First, triacylglycerol lipase, an enzyme localized to the oil body (storage vacuole) membrane, catalyzes the conversion of a triglyceride into a 1,2-diglyceride. Second, the predicted enzyme diglyceride lipase (coloured orange in the image) is theorized to catalyze the conversion of a 1,2-diglyceride iinto a 2-acylglycerol. Third, a 2-acylglycerol is spontaneously converted into a 1-monoglyceride. Fourth, acylhydrolase catalyzes the conversion of a 1-monoglyceride into glycerol. Fifth, glycerol kinase catalyzes the conversion of glycerol into glycerol 3-phosphate. Sixth, glycerol-3-phosphate dehydrogenase (coloured dark green in the image), localized to the mitochondrial inner membrane, catalyzes the conversion of glycerol 3-phosphate into glycerone phosphate.

## Proteins
glycerol kinase (NHO1, Q9M8L4); acylhydrolase (DSEL, O49523); glycerol 3-phosphate transporter (?, Z0Z000); glycerol-3-phosphate dehydrogenase (SDP6, Q9SS48); diglyceride lipase (?, Z0Z000); triacylglycerol lipase (SDP1, Q9LZA6)

## Metabolites
11Z-Eicosenoic acid; Adenosine diphosphate; Adenosine triphosphate; Arachidic acid; DG(20:1(11Z)/18:3(6Z,9Z,12Z)/0:0); Gamma-Linolenic acid; Glycerol; Glycerol 3-phosphate; Glycerone phosphate; Hydrogen Ion; MG(0:0/18:3(6Z,9Z,12Z)/0:0); MG(18:3(6Z,9Z,12Z)/0:0/0:0); TG(20:1(11Z)/18:3(6Z,9Z,12Z)/20:0); Water; an electron-transfer quinone; electron-transfer quinol

## Steps
1. Water + TG(20:1(11Z)/18:3(6Z,9Z,12Z)/20:0) => DG(20:1(11Z)/18:3(6Z,9Z,12Z)/0:0) + Arachidic acid + Hydrogen Ion; enzyme: triacylglycerol lipase (SDP1); EC 3.1.1.3
2. DG(20:1(11Z)/18:3(6Z,9Z,12Z)/0:0) + Water => MG(0:0/18:3(6Z,9Z,12Z)/0:0) + Hydrogen Ion + 11Z-Eicosenoic acid; enzyme: diglyceride lipase (?); EC 3.1.1.34/3.1.1.79
3. MG(0:0/18:3(6Z,9Z,12Z)/0:0) => MG(18:3(6Z,9Z,12Z)/0:0/0:0); spontaneous
4. Water + MG(18:3(6Z,9Z,12Z)/0:0/0:0) => Glycerol + Gamma-Linolenic acid + Hydrogen Ion; enzyme: acylhydrolase (DSEL); EC 3.1.1.23
5. Glycerol + Adenosine triphosphate <=> Adenosine diphosphate + Hydrogen Ion + Glycerol 3-phosphate; enzyme: glycerol kinase (NHO1); EC 2.7.1.30
6. Transport: Glycerol 3-phosphate [Cytosol] => Glycerol 3-phosphate [Mitochondrial Inner Membrane]; transporter: glycerol 3-phosphate transporter (?)
7. Glycerol 3-phosphate + an electron-transfer quinone => Glycerone phosphate + electron-transfer quinol; enzyme: glycerol-3-phosphate dehydrogenase (SDP6); EC 1.1.5.3

## Linked pathways
diacylglycerol and triacylglycerol biosynthesis via TG(20:1(11Z)/18:3(6Z,9Z,12Z)/20:0)

## References
PMID 22303259, PMID 21477884, PMID 14756771, PMID 12586344